Xylene degradation in Dictyoglomus thermophilum (strain ATCC 35947 / DSM 3960 / H-6-12)
Subsystem of Path2Models BMID000000140912, a genome-scale metabolic model of Dictyoglomus thermophilum (strain ATCC 35947 / DSM 3960 / H-6-12). It holds 3 reactions.
The model assigns no subsystems; reactions are grouped by the KEGG pathway of their KEGG reaction, so a group may be only a fragment of its pathway. Arrows are two-way because the pipeline did not curate directions.

1. acetaldehyde:NAD+ oxidoreductase (CoA-acetylating), EC 1.2.1.10
   H(+) + NADH(2-) + acetyl-CoA(4-) <=> CoA + acetaldehyde + NAD(+)  (intracellular)

2. R05297, EC 4.2.1.132, 4.2.1.80
   2-Hydroxy-cis-hex-2,4-dienoate + H2O <=> 4-hydroxy-2-oxohexanoate  (intracellular)

3. R05298, EC 4.1.3.-, 4.1.3.39
   pyruvate + propanal <=> 4-hydroxy-2-oxohexanoate  (intracellular)